Alanine, aspartate and glutamate metabolism in Nautilia profundicola AmH
Subsystem of KBase model GCF_000021725.1, a genome-scale metabolic model of Nautilia profundicola AmH. It holds 11 reactions and 13 genes.
The model file names no subsystems; reactions are grouped by the subsystem or pathway that their identifiers have in BiGG, VMH, KEGG or MetaCyc, so a group may be only a fragment of its pathway.

- H2O + O2 + L-Aspartate => NH3 + H2O2 + Oxaloacetate in the cytosol. L-Aspartic acid:oxygen oxidoreductase (deaminating) (EC 1.4.3.16, 1.4.3.2), encoded by NAMH_RS04865. KEGG R00357.
- 2-Oxoglutarate + L-Aspartate <=> L-Glutamate + Oxaloacetate in the cytosol. L-Aspartate:2-oxoglutarate aminotransferase (EC 2.6.1.1), encoded by NAMH_RS02330 and NAMH_RS04070 and NAMH_RS05080. KEGG R00355.
- L-Glutamine + D-fructose-6-phosphate <=> L-Glutamate + D-Glucosamine phosphate in the cytosol. L-glutamine:D-fructose-6-phosphate isomerase (deaminating) (EC 2.6.1.16), encoded by NAMH_RS07800. KEGG R00768.
- H2O + NAD + L-Glutamate <=> NADH + NH3 + 2-Oxoglutarate + H+ in the cytosol. L-Glutamate:NAD+ oxidoreductase (deaminating) (EC 1.4.1.2, 1.4.1.3, 1.4.1.4), encoded by NAMH_RS04185. KEGG R00243.
- NADP + 2 L-Glutamate <=> NADPH + 2-Oxoglutarate + L-Glutamine + H+ in the cytosol. L-Glutamate:NADP+ oxidoreductase (transaminating) (EC 1.4.1.13), encoded by NAMH_RS05190 and NAMH_RS07720. KEGG R00114.
- H2O + ATP + L-Aspartate + L-Glutamine => PPi + AMP + L-Glutamate + 2 H+ + L-Asparagine in the cytosol. L-aspartate:L-glutamine amido-ligase (AMP-forming) (EC 6.3.5.4), encoded by NAMH_RS03355. KEGG R00578.
- ATP + NH3 + L-Glutamate => ADP + Phosphate + L-Glutamine + H+ in the cytosol. L-Glutamate:ammonia ligase (ADP-forming) (EC 6.3.1.2), encoded by NAMH_RS02490. KEGG R00253.
- H2O + L-Glutamine => NH3 + L-Glutamate in the cytosol. L-Glutamine amidohydrolase (EC 3.5.1.2, 3.5.1.38, 6.3.5.4), encoded by NAMH_RS01645. KEGG R00256.
- ATP + L-Aspartate + Citrulline <=> PPi + AMP + 2 H+ + L-Argininosuccinate in the cytosol. L-Citrulline:L-aspartate ligase (AMP-forming) (EC 6.3.4.5), encoded by NAMH_RS05260. KEGG R01954.
- L-Argininosuccinate <=> L-Arginine + Fumarate in the cytosol. 2-(Nomega-L-arginino)succinate arginine-lyase (fumarate-forming) (EC 4.3.2.1), encoded by NAMH_RS05050. KEGG R01086.
- Pyruvate + Glycine => L-Alanine + Glyoxalate in the cytosol. L-Alanine:glyoxylate aminotransferase (EC 2.6.1.44), no gene assigned. KEGG R00369.

Genes: NAMH_RS04865, NAMH_RS03355, NAMH_RS05050, NAMH_RS07800, NAMH_RS04185, NAMH_RS02490, NAMH_RS01645, NAMH_RS02330, NAMH_RS04070, NAMH_RS05080, NAMH_RS05260, NAMH_RS05190, NAMH_RS07720